Generated by homology with MetaCyc database (JunGeng/Microbiota-D3): D-galactose degradation V (Leloir pathway)
Organism: Lactobacillus gasseri ATCC 33323 = JCM 1131
4 reactions and 4 genes.

- beta-D-galactopyranose <-> alpha-D-galactopyranose in the system. mutarotase;galactose-1-epimerase;Aldose 1-epimerase;aldose-1-epimerase (EC 5.1.3.3), encoded by LGAS_RS06480.
- alpha-D-galactopyranose + ATP <-> ADP + alpha-D-galactose 1-phosphate + H+ in the system. galactokinase (EC 2.7.1.6), encoded by LGAS_RS06490.
- UDP-alpha-D-glucose <-> UDP-alpha-D-galactose in the system. UDP-glucose 4-epimerase;UDP-galactose 4-epimerase;UDP-D-glucose/UDP-D-galactose 4-epimerase;UDP-glucose-4-epimerase (EC 5.1.3.2), encoded by galE.
- alpha-D-glucopyranose 1-phosphate <-> D-glucose-6-phosphate in the system. phosphoglucomutase;alpha-phosphoglucomutase (EC 5.4.2.2), encoded by LGAS_RS06475.